Lactobacillus gasseri strain PSS7772D (Tjmoutinho/Lactobacillus): D-Glutamine and D-glutamate metabolism
Organism: Lactobacillus gasseri
3 reactions and 2 genes.
The model file names no subsystems; reactions are grouped by the subsystem or pathway that their identifiers have in BiGG, VMH, KEGG or MetaCyc, so a group may be only a fragment of its pathway.

1. glutamate racemase (rxn00193_c), EC 5.1.1.3
   L-Glutamate <-> D-Glutamate  (cytosol)
   Genes: 1596__SBML_DOT$SBML_DOT__peg_._390

2. UDP-N-acetylmuramoyl-L-alanine:D-glutamate ligase(ADP-forming) (rxn02008_c), EC 6.3.2.9
   ATP + D-Glutamate + UDP-N-acetylmuramoyl-L-alanine -> ADP + Phosphate + H+ + UDP-N-acetylmuramoyl-L-alanyl-D-glutamate  (cytosol)
   Genes: 1596__SBML_DOT$SBML_DOT__peg_._1462

3. UDP-N-acetylmuramate:L-alanine ligase (ADP-forming) (rxn02286_c), EC 6.3.2.8
   ATP + L-Alanine + UDP-MurNAc -> ADP + Phosphate + H+ + UDP-N-acetylmuramoyl-L-alanine  (cytosol)

Genes: 1596__SBML_DOT$SBML_DOT__peg_._1462, 1596__SBML_DOT$SBML_DOT__peg_._390